A KEGG organism pathway
Organism: Aquirhabdus parva (Prokaryotes > Bacteria > other Gammaproteobacteria > Aquirhabdus)
Genes are placed on KEGG's reference pathway by orthology. The organism may not use every step.

## Reaction sequence 1
(1) Pyruvate => (S)-2-Acetolactate. (S)-2-Acetolactate + CO2 <=> 2 Pyruvate (R00226, EC 2.2.1.6). Catalysed by acetolactate synthase I/II/III large subunit: HYN46_04185, HYN46_04915; acetolactate synthase I/III small subunit: HYN46_04920.
(2) (S)-2-Acetolactate <=> 3-Hydroxy-3-methyl-2-oxobutanoic acid (R05071, EC 1.1.1.86). Catalysed by ketol-acid reductoisomerase: HYN46_04925.
(3) 3-Hydroxy-3-methyl-2-oxobutanoic acid => (R)-2,3-Dihydroxy-3-methylbutanoate. (R)-2,3-Dihydroxy-3-methylbutanoate + NADP+ <=> 3-Hydroxy-3-methyl-2-oxobutanoic acid + NADPH + H+ (R04440, EC 1.1.1.86). Catalysed by ketol-acid reductoisomerase: HYN46_04925.
* Alternative to steps 2-3: (S)-2-Acetolactate => (R)-2,3-Dihydroxy-3-methylbutanoate. (R)-2,3-Dihydroxy-3-methylbutanoate + NADP+ <=> (S)-2-Acetolactate + NADPH + H+ (R04439, EC 1.1.1.86). Catalysed by ketol-acid reductoisomerase: HYN46_04925.
(4) (R)-2,3-Dihydroxy-3-methylbutanoate => 3-Methyl-2-oxobutanoic acid. (R)-2,3-Dihydroxy-3-methylbutanoate <=> 3-Methyl-2-oxobutanoic acid + H2O (R04441, EC 4.2.1.9). Catalysed by dihydroxy-acid dehydratase: ilvD (HYN46_12995).
(5) 3-Methyl-2-oxobutanoic acid <=> L-Valine. L-Valine + 2-Oxoglutarate <=> 3-Methyl-2-oxobutanoic acid + L-Glutamate (R01214, EC 2.6.1.42). Catalysed by branched-chain amino acid aminotransferase: HYN46_09790.
(6) New starting compound: 2-Oxobutanoate => (S)-2-Aceto-2-hydroxybutanoate. Pyruvate + 2-Oxobutanoate <=> (S)-2-Aceto-2-hydroxybutanoate + CO2 (R08648, EC 2.2.1.6). Catalysed by acetolactate synthase I/II/III large subunit: HYN46_04185, HYN46_04915; acetolactate synthase I/III small subunit: HYN46_04920.
(7) (S)-2-Aceto-2-hydroxybutanoate <=> (R)-3-Hydroxy-3-methyl-2-oxopentanoate (R05069, EC 1.1.1.86). Catalysed by ketol-acid reductoisomerase: HYN46_04925.
(8) (R)-3-Hydroxy-3-methyl-2-oxopentanoate => (R)-2,3-Dihydroxy-3-methylpentanoate. (R)-2,3-Dihydroxy-3-methylpentanoate + NADP+ <=> (R)-3-Hydroxy-3-methyl-2-oxopentanoate + NADPH + H+ (R05068, EC 1.1.1.86). Catalysed by ketol-acid reductoisomerase: HYN46_04925.
(9) (R)-2,3-Dihydroxy-3-methylpentanoate => (S)-3-Methyl-2-oxopentanoic acid. (R)-2,3-Dihydroxy-3-methylpentanoate <=> (S)-3-Methyl-2-oxopentanoic acid + H2O (R05070, EC 4.2.1.9). Catalysed by dihydroxy-acid dehydratase: ilvD.
(10) (S)-3-Methyl-2-oxopentanoic acid <=> L-Isoleucine. L-Isoleucine + 2-Oxoglutarate <=> (S)-3-Methyl-2-oxopentanoic acid + L-Glutamate (R02199, EC 2.6.1.42). Catalysed by branched-chain amino acid aminotransferase: HYN46_09790.

## Reaction sequence 2
(1) L-Aspartate => 4-Phospho-L-aspartate. ATP + L-Aspartate <=> ADP + 4-Phospho-L-aspartate (R00480, EC 2.7.2.4). Catalysed by aspartate kinase: HYN46_08440.
(2) 4-Phospho-L-aspartate => L-Aspartate 4-semialdehyde. L-Aspartate 4-semialdehyde + Orthophosphate + NADP+ <=> 4-Phospho-L-aspartate + NADPH + H+ (R02291, EC 1.2.1.11). Catalysed by aspartate-semialdehyde dehydrogenase: asd (HYN46_10580).
(3) L-Aspartate 4-semialdehyde => (2S,4S)-4-Hydroxy-2,3,4,5-tetrahydrodipicolinate. L-Aspartate 4-semialdehyde + Pyruvate <=> (2S,4S)-4-Hydroxy-2,3,4,5-tetrahydrodipicolinate + H2O (R10147, EC 4.3.3.7). Catalysed by 4-hydroxy-tetrahydrodipicolinate synthase: dapA (HYN46_02860), HYN46_11490.
(4) (2S,4S)-4-Hydroxy-2,3,4,5-tetrahydrodipicolinate => 2,3,4,5-Tetrahydrodipicolinate. 2,3,4,5-Tetrahydrodipicolinate + NAD+ + H2O <=> (2S,4S)-4-Hydroxy-2,3,4,5-tetrahydrodipicolinate + NADH + H+ (R04198, EC 1.17.1.8). Catalysed by 4-hydroxy-tetrahydrodipicolinate reductase: HYN46_13095. Alternatively: 2,3,4,5-Tetrahydrodipicolinate + NADP+ + H2O <=> (2S,4S)-4-Hydroxy-2,3,4,5-tetrahydrodipicolinate + NADPH + H+ (R04199, EC 1.17.1.8). Catalysed by 4-hydroxy-tetrahydrodipicolinate reductase: HYN46_13095.
(5) 2,3,4,5-Tetrahydrodipicolinate => N-Succinyl-2-L-amino-6-oxoheptanedioate. Succinyl-CoA + 2,3,4,5-Tetrahydrodipicolinate + H2O <=> CoA + N-Succinyl-2-L-amino-6-oxoheptanedioate (R04365, EC 2.3.1.117). Catalysed by 2,3,4,5-tetrahydropyridine-2,6-dicarboxylate N-succinyltransferase: dapD (HYN46_07075).
(6) N-Succinyl-2-L-amino-6-oxoheptanedioate => N-Succinyl-LL-2,6-diaminoheptanedioate. N-Succinyl-LL-2,6-diaminoheptanedioate + 2-Oxoglutarate <=> N-Succinyl-2-L-amino-6-oxoheptanedioate + L-Glutamate (R04475, EC 2.6.1.17). Catalysed by acetylornithine/N-succinyldiaminopimelate aminotransferase: HYN46_04685; N-succinyldiaminopimelate aminotransferase: dapC (HYN46_08985).
(7) N-Succinyl-LL-2,6-diaminoheptanedioate => LL-2,6-Diaminoheptanedioate. N-Succinyl-LL-2,6-diaminoheptanedioate + H2O <=> Succinate + LL-2,6-Diaminoheptanedioate (R02734, EC 3.5.1.18). Catalysed by succinyl-diaminopimelate desuccinylase: HYN46_11155.
(8) LL-2,6-Diaminoheptanedioate <=> meso-2,6-Diaminoheptanedioate (R02735, EC 5.1.1.7). Catalysed by diaminopimelate epimerase: HYN46_09425.
(9) meso-2,6-Diaminoheptanedioate => L-Lysine. meso-2,6-Diaminoheptanedioate <=> L-Lysine + CO2 (R00451, EC 4.1.1.20). Catalysed by diaminopimelate decarboxylase: lysA (HYN46_09430).

## Reaction sequence 3
(1) Phosphoenolpyruvate + D-Erythrose 4-phosphate => 2-Dehydro-3-deoxy-D-arabino-heptonate 7-phosphate. Phosphoenolpyruvate + D-Erythrose 4-phosphate + H2O <=> 2-Dehydro-3-deoxy-D-arabino-heptonate 7-phosphate + Orthophosphate (R01826, EC 2.5.1.54). Catalysed by 3-deoxy-7-phosphoheptulonate synthase: HYN46_06060.
(2) 2-Dehydro-3-deoxy-D-arabino-heptonate 7-phosphate => 3-Dehydroquinate. 2-Dehydro-3-deoxy-D-arabino-heptonate 7-phosphate <=> 3-Dehydroquinate + Orthophosphate (R03083, EC 4.2.3.4). Catalysed by 3-dehydroquinate synthase: HYN46_03045.
(3) 3-Dehydroquinate => 3-Dehydroshikimate. 3-Dehydroquinate <=> 3-Dehydroshikimate + H2O (R03084, EC 4.2.1.10). Catalysed by 3-dehydroquinate dehydratase II: aroQ (HYN46_06845).
(4) 3-Dehydroshikimate => Shikimate. Shikimate + NADP+ <=> 3-Dehydroshikimate + NADPH + H+ (R02413, EC 1.1.1.25). Catalysed by shikimate dehydrogenase: HYN46_12620.
(5) Shikimate => Shikimate 3-phosphate. ATP + Shikimate <=> ADP + Shikimate 3-phosphate (R02412, EC 2.7.1.71). Catalysed by shikimate kinase: HYN46_03040.
(6) Shikimate 3-phosphate => 5-O-(1-Carboxyvinyl)-3-phosphoshikimate. Phosphoenolpyruvate + Shikimate 3-phosphate <=> Orthophosphate + 5-O-(1-Carboxyvinyl)-3-phosphoshikimate (R03460, EC 2.5.1.19). Catalysed by cyclohexadieny/prephenate dehydrogenase / 3-phosphoshikimate 1-carboxyvinyltransferase: HYN46_05550.
(7) 5-O-(1-Carboxyvinyl)-3-phosphoshikimate => Chorismate. 5-O-(1-Carboxyvinyl)-3-phosphoshikimate <=> Chorismate + Orthophosphate (R01714, EC 4.2.3.5). Catalysed by chorismate synthase: HYN46_08410.

## Reaction sequence 4 (genes listed for only part of it)
(1) 5-Phospho-alpha-D-ribose 1-diphosphate => 1-(5-Phospho-D-ribosyl)-ATP. 1-(5-Phospho-D-ribosyl)-ATP + Diphosphate <=> ATP + 5-Phospho-alpha-D-ribose 1-diphosphate (R01071, EC 2.4.2.17). Catalysed by ATP phosphoribosyltransferase: HYN46_00755; ATP phosphoribosyltransferase regulatory subunit: HYN46_05700.
(2) 1-(5-Phospho-D-ribosyl)-ATP => Phosphoribosyl-AMP. 1-(5-Phospho-D-ribosyl)-ATP + H2O <=> Phosphoribosyl-AMP + Diphosphate (R04035, EC 3.6.1.31). Catalysed by phosphoribosyl-AMP cyclohydrolase / phosphoribosyl-ATP pyrophosphohydrolase: HYN46_00925.
(3) Phosphoribosyl-AMP => 5-(5-Phospho-D-ribosylaminoformimino)-1-(5-phosphoribosyl)-imidazole-4-carboxamide. Phosphoribosyl-AMP + H2O <=> 5-(5-Phospho-D-ribosylaminoformimino)-1-(5-phosphoribosyl)-imidazole-4-carboxamide (R04037, EC 3.5.4.19). Catalysed by phosphoribosyl-AMP cyclohydrolase / phosphoribosyl-ATP pyrophosphohydrolase: HYN46_00925.
(4) 5-(5-Phospho-D-ribosylaminoformimino)-1-(5-phosphoribosyl)-imidazole-4-carboxamide <=> N-(5'-Phospho-D-1'-ribulosylformimino)-5-amino-1-(5''-phospho-D-ribosyl)-4-imidazolecarboxamide (R04640, EC 5.3.1.16). Catalysed by phosphoribosylformimino-5-aminoimidazole carboxamide ribotide isomerase: hisA (HYN46_01805).
(5) N-(5'-Phospho-D-1'-ribulosylformimino)-5-amino-1-(5''-phospho-D-ribosyl)-4-imidazolecarboxamide => D-erythro-1-(Imidazol-4-yl)glycerol 3-phosphate. N-(5'-Phospho-D-1'-ribulosylformimino)-5-amino-1-(5''-phospho-D-ribosyl)-4-imidazolecarboxamide + L-Glutamine <=> D-erythro-1-(Imidazol-4-yl)glycerol 3-phosphate + 1-(5'-Phosphoribosyl)-5-amino-4-imidazolecarboxamide + L-Glutamate (R04558, EC 4.3.2.10). Catalysed by imidazole glycerol-phosphate synthase subunit HisF: HYN46_01780; imidazole glycerol-phosphate synthase subunit HisH: HYN46_01815.
(6) D-erythro-1-(Imidazol-4-yl)glycerol 3-phosphate => 3-(Imidazol-4-yl)-2-oxopropyl phosphate. D-erythro-1-(Imidazol-4-yl)glycerol 3-phosphate <=> 3-(Imidazol-4-yl)-2-oxopropyl phosphate + H2O (R03457, EC 4.2.1.19). Catalysed by imidazoleglycerol-phosphate dehydratase: HYN46_01820.
(7) 3-(Imidazol-4-yl)-2-oxopropyl phosphate => L-Histidinol phosphate. L-Histidinol phosphate + 2-Oxoglutarate <=> 3-(Imidazol-4-yl)-2-oxopropyl phosphate + L-Glutamate (R03243, EC 2.6.1.9). Catalysed by histidinol-phosphate aminotransferase: HYN46_00775, HYN46_05545, HYN46_08765.
(8) L-Histidinol phosphate => L-Histidinol. Reaction R03013. No gene is listed for this step.
(9) L-Histidinol => L-Histidinal. L-Histidinol + NAD+ <=> L-Histidinal + NADH + H+ (R03012, EC 1.1.1.23). Catalysed by histidinol dehydrogenase: hisD (HYN46_00770).
(10) L-Histidinal => L-Histidine. L-Histidinal + H2O + NAD+ <=> L-Histidine + NADH + H+ (R01163, EC 1.1.1.23). Catalysed by histidinol dehydrogenase: hisD.

## Reaction sequence 5
(1) Chorismate => Anthranilate. Chorismate + Ammonia <=> Anthranilate + Pyruvate + H2O (R00985, EC 4.1.3.27). Catalysed by anthranilate synthase component I: trpE (HYN46_11300); anthranilate synthase component II: HYN46_05690. Alternatively: Chorismate + L-Glutamine <=> Anthranilate + Pyruvate + L-Glutamate (R00986, EC 4.1.3.27). Catalysed by anthranilate synthase component I: trpE; anthranilate synthase component II: HYN46_05690.
(2) Anthranilate => N-(5-Phospho-D-ribosyl)anthranilate. N-(5-Phospho-D-ribosyl)anthranilate + Diphosphate <=> Anthranilate + 5-Phospho-alpha-D-ribose 1-diphosphate (R01073, EC 2.4.2.18). Catalysed by anthranilate phosphoribosyltransferase: trpD (HYN46_05685).
(3) N-(5-Phospho-D-ribosyl)anthranilate <=> 1-(2-Carboxyphenylamino)-1-deoxy-D-ribulose 5-phosphate (R03509, EC 5.3.1.24). Catalysed by phosphoribosylanthranilate isomerase: HYN46_03755.
(4) 1-(2-Carboxyphenylamino)-1-deoxy-D-ribulose 5-phosphate => Indoleglycerol phosphate. 1-(2-Carboxyphenylamino)-1-deoxy-D-ribulose 5-phosphate <=> Indoleglycerol phosphate + CO2 + H2O (R03508, EC 4.1.1.48). Catalysed by indole-3-glycerol phosphate synthase: HYN46_05680.
(5) Indoleglycerol phosphate => L-Tryptophan. L-Serine + Indoleglycerol phosphate <=> L-Tryptophan + D-Glyceraldehyde 3-phosphate + H2O (R02722, EC 4.2.1.20). Catalysed by tryptophan synthase alpha chain: HYN46_03765; tryptophan synthase beta chain: trpB (HYN46_03760).

## Reaction sequence 6
(1) L-Glutamate => N-Acetyl-L-glutamate. Acetyl-CoA + L-Glutamate <=> CoA + N-Acetyl-L-glutamate (R00259, EC 2.3.1.1). Catalysed by glutamate N-acetyltransferase / amino-acid N-acetyltransferase: HYN46_07180; amino-acid N-acetyltransferase: HYN46_02020.
(2) N-Acetyl-L-glutamate => N-Acetyl-L-glutamate 5-phosphate. ATP + N-Acetyl-L-glutamate <=> ADP + N-Acetyl-L-glutamate 5-phosphate (R02649, EC 2.7.2.8). Catalysed by acetylglutamate kinase: argB (HYN46_10320).
(3) N-Acetyl-L-glutamate 5-phosphate => N-Acetyl-L-glutamate 5-semialdehyde. N-Acetyl-L-glutamate 5-semialdehyde + Orthophosphate + NADP+ <=> N-Acetyl-L-glutamate 5-phosphate + NADPH + H+ (R03443, EC 1.2.1.38). Catalysed by N-acetyl-gamma-glutamyl-phosphate reductase: HYN46_04120.
(4) N-Acetyl-L-glutamate 5-semialdehyde => N-Acetylornithine. N-Acetylornithine + 2-Oxoglutarate <=> N-Acetyl-L-glutamate 5-semialdehyde + L-Glutamate (R02283, EC 2.6.1.11). Catalysed by acetylornithine/N-succinyldiaminopimelate aminotransferase: HYN46_04685.
(5) N-Acetylornithine => L-Ornithine. N-Acetylornithine + H2O <=> Acetate + L-Ornithine (R00669, EC 3.5.1.16). Catalysed by acetylornithine deacetylase: HYN46_02010. Alternatively: N-Acetylornithine + L-Glutamate <=> L-Ornithine + N-Acetyl-L-glutamate (R02282, EC 2.3.1.35). Catalysed by glutamate N-acetyltransferase / amino-acid N-acetyltransferase: HYN46_07180.

## Reaction sequence 7
(1) L-Aspartate => 4-Phospho-L-aspartate. Reaction R00480 (HYN46_08440), as in step 1 of reaction sequence 2.
(2) 4-Phospho-L-aspartate => L-Aspartate 4-semialdehyde. Reaction R02291 (asd), as in step 2 of reaction sequence 2.
(3) L-Aspartate 4-semialdehyde => L-Homoserine. L-Homoserine + NAD+ <=> L-Aspartate 4-semialdehyde + NADH + H+ (R01773, EC 1.1.1.3). Catalysed by homoserine dehydrogenase: HYN46_01390. Alternatively: L-Homoserine + NADP+ <=> L-Aspartate 4-semialdehyde + NADPH + H+ (R01775, EC 1.1.1.3). Catalysed by homoserine dehydrogenase: HYN46_01390.
(4) L-Homoserine => O-Phospho-L-homoserine. ATP + L-Homoserine <=> ADP + O-Phospho-L-homoserine (R01771, EC 2.7.1.39). Catalysed by phosphoserine / homoserine phosphotransferase: HYN46_07165; homoserine kinase type II: HYN46_01785.
(5) O-Phospho-L-homoserine => L-Threonine. O-Phospho-L-homoserine + H2O <=> L-Threonine + Orthophosphate (R01466, EC 4.2.3.1). Catalysed by threonine synthase: HYN46_07995.

## Reaction sequence 8
(1) D-Fructose 6-phosphate + D-Glyceraldehyde 3-phosphate <=> D-Erythrose 4-phosphate + D-Xylulose 5-phosphate (R01067, EC 2.2.1.1). Catalysed by transketolase: tkt (HYN46_06610).
(2) D-Erythrose 4-phosphate + D-Fructose 6-phosphate <=> Sedoheptulose 7-phosphate + D-Glyceraldehyde 3-phosphate. Sedoheptulose 7-phosphate + D-Glyceraldehyde 3-phosphate <=> D-Erythrose 4-phosphate + D-Fructose 6-phosphate (R08575, EC 2.2.1.2). Catalysed by transaldolase: tal (HYN46_05535).
(3) Sedoheptulose 7-phosphate + D-Glyceraldehyde 3-phosphate <=> D-Ribose 5-phosphate + D-Xylulose 5-phosphate (R01641, EC 2.2.1.1). Catalysed by transketolase: tkt.
(4) D-Xylulose 5-phosphate <=> D-Ribulose 5-phosphate. D-Ribulose 5-phosphate <=> D-Xylulose 5-phosphate (R01529, EC 5.1.3.1). Catalysed by ribulose-phosphate 3-epimerase: HYN46_15760.
(5) D-Ribulose 5-phosphate <=> D-Ribose 5-phosphate. D-Ribose 5-phosphate <=> D-Ribulose 5-phosphate (R01056, EC 5.3.1.6). Catalysed by ribose 5-phosphate isomerase A: HYN46_06655.

## Reaction sequence 9
(1) 3-Phospho-D-glycerate <=> 3-Phosphonooxypyruvate. 3-Phospho-D-glycerate + NAD+ <=> 3-Phosphonooxypyruvate + NADH + H+ (R01513, EC 1.1.1.95). Catalysed by D-3-phosphoglycerate dehydrogenase / 2-oxoglutarate reductase: HYN46_03165.
(2) 3-Phosphonooxypyruvate <=> O-Phospho-L-serine. O-Phospho-L-serine + 2-Oxoglutarate <=> 3-Phosphonooxypyruvate + L-Glutamate (R04173, EC 2.6.1.52). Catalysed by phosphoserine aminotransferase: HYN46_08550.
(3) O-Phospho-L-serine => L-Serine. O-Phospho-L-serine + H2O <=> L-Serine + Orthophosphate (R00582, EC 3.1.3.3). Catalysed by phosphoserine phosphatase: serB (HYN46_00540); phosphoserine / homoserine phosphotransferase: HYN46_07165.

## Reaction sequence 10
(1) Oxaloacetate + Acetyl-CoA => Citrate. Citrate + CoA <=> Acetyl-CoA + H2O + Oxaloacetate (R00351, EC 2.3.3.1, 2.3.3.5). Catalysed by citrate synthase: gltA (HYN46_04310); 2-methylcitrate synthase: HYN46_12355.
(2) Citrate => Isocitrate. Citrate <=> cis-Aconitate + H2O (R01325, EC 4.2.1.3). Catalysed by aconitate hydratase: HYN46_15980; aconitate hydratase 2 / 2-methylisocitrate dehydratase: acnB (HYN46_07490). Then: Isocitrate <=> cis-Aconitate + H2O (R01900, EC 4.2.1.3). Catalysed by aconitate hydratase: HYN46_15980; aconitate hydratase 2 / 2-methylisocitrate dehydratase: acnB. Alternatively: Citrate <=> Isocitrate (R01324, EC 4.2.1.3). Catalysed by aconitate hydratase: HYN46_15980; aconitate hydratase 2 / 2-methylisocitrate dehydratase: acnB.
(3) Isocitrate => 2-Oxoglutarate. Isocitrate + NADP+ <=> Oxalosuccinate + NADPH + H+ (R01899, EC 1.1.1.42). Catalysed by isocitrate dehydrogenase: HYN46_06570, HYN46_14820. Then: Oxalosuccinate <=> 2-Oxoglutarate + CO2 (R00268, EC 1.1.1.42). Catalysed by isocitrate dehydrogenase: HYN46_06570, HYN46_14820. Alternatively: Isocitrate + NADP+ <=> 2-Oxoglutarate + CO2 + NADPH + H+ (R00267, EC 1.1.1.42). Catalysed by isocitrate dehydrogenase: HYN46_06570, HYN46_14820.

## Reaction sequence 11
(1) L-Glutamate => L-Glutamyl 5-phosphate. ATP + L-Glutamate <=> ADP + L-Glutamyl 5-phosphate (R00239, EC 2.7.2.11). Catalysed by glutamate 5-kinase: HYN46_07370.
(2) L-Glutamyl 5-phosphate => L-Glutamate 5-semialdehyde. L-Glutamate 5-semialdehyde + Orthophosphate + NADP+ <=> L-Glutamyl 5-phosphate + NADPH + H+ (R03313, EC 1.2.1.41). Catalysed by glutamate-5-semialdehyde dehydrogenase: HYN46_02055.
(3) L-Glutamate 5-semialdehyde => (S)-1-Pyrroline-5-carboxylate. L-Glutamate 5-semialdehyde <=> (S)-1-Pyrroline-5-carboxylate + H2O (R03314). Non-enzymatic.
(4) (S)-1-Pyrroline-5-carboxylate => L-Proline. L-Proline + NADP+ <=> (S)-1-Pyrroline-5-carboxylate + NADPH + H+ (R01251, EC 1.5.1.2). Catalysed by pyrroline-5-carboxylate reductase: HYN46_12225.

## Reaction sequence 12
(1) Carbamoyl phosphate + L-Ornithine => L-Citrulline. Carbamoyl phosphate + L-Ornithine <=> Orthophosphate + L-Citrulline (R01398, EC 2.1.3.3). Catalysed by ornithine carbamoyltransferase: argF (HYN46_07520).
(2) L-Citrulline + L-Aspartate => N-(L-Arginino)succinate. ATP + L-Citrulline + L-Aspartate <=> AMP + Diphosphate + N-(L-Arginino)succinate (R01954, EC 6.3.4.5). Catalysed by argininosuccinate synthase: HYN46_09865.
(3) N-(L-Arginino)succinate => L-Arginine + Fumarate. N-(L-Arginino)succinate <=> Fumarate + L-Arginine (R01086, EC 4.3.2.1). Catalysed by argininosuccinate lyase: argH (HYN46_01735).

## Reaction sequence 13
(1) L-Serine => O-Acetyl-L-serine. L-Serine + Acetyl-CoA <=> O-Acetyl-L-serine + CoA (R00586, EC 2.3.1.30). Catalysed by serine O-acetyltransferase: HYN46_02995, cysE (HYN46_06485).
(2) O-Acetyl-L-serine + Hydrogen sulfide => L-Cysteine. O-Acetyl-L-serine + Hydrogen sulfide <=> L-Cysteine + Acetate (R00897, EC 2.5.1.47). Catalysed by cysteine synthase: cysK (HYN46_11805).

## Reaction sequence 14 (genes listed for only part of it)
(1) L-Aspartate => 4-Phospho-L-aspartate. Reaction R00480 (HYN46_08440), as in step 1 of reaction sequence 2.
(2) 4-Phospho-L-aspartate => L-Aspartate 4-semialdehyde. Reaction R02291 (asd), as in step 2 of reaction sequence 2.
(3) L-Aspartate 4-semialdehyde => L-Homoserine. Reaction R01773 (HYN46_01390), as in step 3 of reaction sequence 7. Alternatively: Reaction R01775 (HYN46_01390), as in step 3 of reaction sequence 7.
(4) L-Homoserine => O-Succinyl-L-homoserine. Succinyl-CoA + L-Homoserine <=> CoA + O-Succinyl-L-homoserine (R01777, EC 2.3.1.46). Catalysed by homoserine O-acetyltransferase/O-succinyltransferase: HYN46_00700.
(5) O-Succinyl-L-homoserine => L-Cystathionine. Reaction R03260. No gene is listed for this step.
(6) From the product of step 3: L-Homoserine => O-Phospho-L-homoserine. Reaction R01771 (HYN46_07165, HYN46_01785), as in step 4 of reaction sequence 7.
(7) O-Phospho-L-homoserine => L-Cystathionine. Reaction R13363. No gene is listed for this step.
(8) L-Cystathionine => L-Homocysteine. L-Cystathionine + H2O <=> L-Homocysteine + Ammonia + Pyruvate (R01286, EC 4.4.1.13). Catalysed by cysteine-S-conjugate beta-lyase: HYN46_04985.
(9) L-Homocysteine => L-Methionine. 5-Methyltetrahydrofolate + L-Homocysteine <=> Tetrahydrofolate + L-Methionine (R00946, EC 2.1.1.13). Catalysed by 5-methyltetrahydrofolate--homocysteine methyltransferase: HYN46_04205. Alternatively: 5-Methyltetrahydropteroyltri-L-glutamate + L-Homocysteine <=> Tetrahydropteroyltri-L-glutamate + L-Methionine (R04405, EC 2.1.1.14). Catalysed by 5-methyltetrahydropteroyltriglutamate--homocysteine methyltransferase: HYN46_14655.

## Reaction sequence 15 (genes listed for only part of it)
(1) Glycerone phosphate <=> D-Glyceraldehyde 3-phosphate. D-Glyceraldehyde 3-phosphate <=> Glycerone phosphate (R01015, EC 5.3.1.1). Catalysed by triosephosphate isomerase (TIM): HYN46_16750.
(2) D-Glyceraldehyde 3-phosphate <=> 3-Phospho-D-glyceroyl phosphate. D-Glyceraldehyde 3-phosphate + Orthophosphate + NAD+ <=> 3-Phospho-D-glyceroyl phosphate + NADH + H+ (R01061, EC 1.2.1.12). Catalysed by glyceraldehyde 3-phosphate dehydrogenase (phosphorylating): HYN46_06615, HYN46_09015.
(3) 3-Phospho-D-glyceroyl phosphate <=> 3-Phospho-D-glycerate. ATP + 3-Phospho-D-glycerate <=> ADP + 3-Phospho-D-glyceroyl phosphate (R01512, EC 2.7.2.3). Catalysed by phosphoglycerate kinase: HYN46_05765.
(4) 3-Phospho-D-glycerate <=> 2-Phospho-D-glycerate. 2-Phospho-D-glycerate <=> 3-Phospho-D-glycerate (R01518, EC 5.4.2.12). Catalysed by 2,3-bisphosphoglycerate-independent phosphoglycerate mutase: HYN46_15830.
(5) 2-Phospho-D-glycerate <=> Phosphoenolpyruvate. 2-Phospho-D-glycerate <=> Phosphoenolpyruvate + H2O (R00658, EC 4.2.1.11). Catalysed by enolase 1/2/3: HYN46_04540.
(6) Phosphoenolpyruvate => Pyruvate. Reaction R00200. No gene is listed for this step.

## Reaction sequence 16
(1) Chorismate <=> Prephenate (R01715, EC 5.4.99.5). Catalysed by chorismate mutase: HYN46_14920; chorismate mutase / prephenate dehydratase: HYN46_05540.
(2) Prephenate => Phenylpyruvate. Prephenate <=> Phenylpyruvate + H2O + CO2 (R01373, EC 4.2.1.51). Catalysed by chorismate mutase / prephenate dehydratase: HYN46_05540.
(3) Phenylpyruvate => L-Phenylalanine. L-Phenylalanine + 2-Oxoglutarate <=> Phenylpyruvate + L-Glutamate (R00694, EC 2.6.1.1, 2.6.1.9). Catalysed by aspartate aminotransferase: HYN46_09080; histidinol-phosphate aminotransferase: HYN46_00775, HYN46_05545, HYN46_08765.

## Reaction sequence 17 (genes listed for only part of it)
(1) Pyruvate => (R)-2-Methylmalate. Reaction R07399. No gene is listed for this step.
(2) (R)-2-Methylmalate => 2-Methylmaleate. (R)-2-Methylmalate <=> 2-Methylmaleate + H2O (R03896, EC 4.2.1.35). Catalysed by 3-isopropylmalate/(R)-2-methylmalate dehydratase large subunit: leuC (HYN46_10640); 3-isopropylmalate/(R)-2-methylmalate dehydratase small subunit: leuD (HYN46_10635).
(3) 2-Methylmaleate => D-erythro-3-Methylmalate. 2-Methylmaleate + H2O <=> D-erythro-3-Methylmalate (R03898, EC 4.2.1.35). Catalysed by 3-isopropylmalate/(R)-2-methylmalate dehydratase large subunit: leuC; 3-isopropylmalate/(R)-2-methylmalate dehydratase small subunit: leuD.
(4) D-erythro-3-Methylmalate => 2-Oxobutanoate. 2-Oxobutanoate + CO2 + NADH + H+ <=> D-erythro-3-Methylmalate + NAD+ (R00994, EC 1.1.1.85). Catalysed by 3-isopropylmalate dehydrogenase: leuB (HYN46_10625).

## Further reactions
* N-Acetyl-L-citrulline => L-Citrulline. N-Acetyl-L-citrulline + H2O <=> Acetate + L-Citrulline (R09107, EC 3.5.1.16). Catalysed by acetylornithine deacetylase: HYN46_02010.
* L-Threonine => 2-Oxobutanoate. L-Threonine <=> 2-Oxobutanoate + Ammonia (R00996, EC 4.3.1.19). Catalysed by threonine dehydratase: ilvA (HYN46_08360).
* L-Methionine => S-Adenosyl-L-methionine. Orthophosphate + Diphosphate + S-Adenosyl-L-methionine <=> ATP + L-Methionine + H2O (R00177, EC 2.5.1.6). Catalysed by S-adenosylmethionine synthetase: HYN46_06605.
* S-Adenosyl-L-homocysteine => S-Ribosyl-L-homocysteine. S-Adenosyl-L-homocysteine + H2O <=> S-Ribosyl-L-homocysteine + Adenine (R00194, EC 3.2.2.9). Catalysed by adenosylhomocysteine nucleosidase: HYN46_11890.
* L-Arginine => L-Ornithine + Urea. L-Arginine + H2O <=> L-Ornithine + Urea (R00551, EC 3.5.3.1). Catalysed by arginase: rocF (HYN46_13030).
* D-Fructose 1,6-bisphosphate <=> D-Glyceraldehyde 3-phosphate. D-Fructose 1,6-bisphosphate <=> Glycerone phosphate + D-Glyceraldehyde 3-phosphate (R01068, EC 4.1.2.13). Catalysed by fructose-bisphosphate aldolase, class II: HYN46_05775.
* Prephenate => 3-(4-Hydroxyphenyl)pyruvate. Prephenate + NAD+ <=> 3-(4-Hydroxyphenyl)pyruvate + CO2 + NADH + H+ (R01728, EC 1.3.1.12). Catalysed by cyclohexadieny/prephenate dehydrogenase / 3-phosphoshikimate 1-carboxyvinyltransferase: HYN46_05550.
* 3-(4-Hydroxyphenyl)pyruvate => L-Tyrosine. L-Tyrosine + 2-Oxoglutarate <=> 3-(4-Hydroxyphenyl)pyruvate + L-Glutamate (R00734, EC 2.6.1.1, 2.6.1.9). Catalysed by aspartate aminotransferase: HYN46_09080; histidinol-phosphate aminotransferase: HYN46_00775, HYN46_05545, HYN46_08765.
* L-Arogenate => L-Tyrosine. L-Arogenate + NAD+ <=> L-Tyrosine + CO2 + NADH + H+ (R00732, EC 1.3.1.43). Catalysed by cyclohexadieny/prephenate dehydrogenase / 3-phosphoshikimate 1-carboxyvinyltransferase: HYN46_05550.
* L-Arogenate => L-Phenylalanine. L-Arogenate <=> L-Phenylalanine + H2O + CO2 (R00691, EC 4.2.1.51). Catalysed by chorismate mutase / prephenate dehydratase: HYN46_05540.
* D-Ribose 5-phosphate => 5-Phospho-alpha-D-ribose 1-diphosphate. ATP + D-Ribose 5-phosphate <=> AMP + 5-Phospho-alpha-D-ribose 1-diphosphate (R01049, EC 2.7.6.1). Catalysed by ribose-phosphate pyrophosphokinase: HYN46_05290, HYN46_15675.
* 3-Methyl-2-oxobutanoic acid => alpha-Isopropylmalate. alpha-Isopropylmalate + CoA <=> Acetyl-CoA + 3-Methyl-2-oxobutanoic acid + H2O (R01213, EC 2.3.3.13). Catalysed by 2-isopropylmalate synthase: leuA (HYN46_01800), HYN46_09960.
* alpha-Isopropylmalate => (2R,3S)-3-Isopropylmalate. (2R,3S)-3-Isopropylmalate <=> alpha-Isopropylmalate (R10170, EC 4.2.1.33). Catalysed by 3-isopropylmalate/(R)-2-methylmalate dehydratase large subunit: leuC; 3-isopropylmalate/(R)-2-methylmalate dehydratase small subunit: leuD.
* (2R,3S)-3-Isopropylmalate => 4-Methyl-2-oxopentanoate. (2R,3S)-3-Isopropylmalate + NAD+ <=> 4-Methyl-2-oxopentanoate + CO2 + NADH + H+ (R10052, EC 1.1.1.85). Catalysed by 3-isopropylmalate dehydrogenase: leuB.
* L-Aspartate <=> Oxaloacetate. L-Aspartate + 2-Oxoglutarate <=> Oxaloacetate + L-Glutamate (R00355, EC 2.6.1.1). Catalysed by aspartate aminotransferase: HYN46_09080.
* L-Glutamate => L-Glutamine. ATP + L-Glutamate + Ammonia <=> ADP + Orthophosphate + L-Glutamine (R00253, EC 6.3.1.2). Catalysed by glutamine synthetase: glnA (HYN46_05780).
* L-Glutamine => L-Glutamate. 2 L-Glutamate + NADP+ <=> L-Glutamine + 2-Oxoglutarate + NADPH + H+ (R00114, EC 1.4.1.13). Catalysed by glutamate synthase (NADPH) large chain: HYN46_03060; glutamate synthase (NADPH) small chain: HYN46_03065.
* L-Threonine <=> Glycine. L-Threonine <=> Glycine + Acetaldehyde (R00751, EC 4.1.2.48). Catalysed by threonine aldolase: HYN46_13850.
* Glycine <=> L-Serine. 5,10-Methylenetetrahydrofolate + Glycine + H2O <=> Tetrahydrofolate + L-Serine (R00945, EC 2.1.2.1). Catalysed by glycine hydroxymethyltransferase: HYN46_04160.
* L-Serine => Pyruvate. L-Serine <=> Pyruvate + Ammonia (R00220, EC 4.3.1.19). Catalysed by threonine dehydratase: ilvA.
* 2-Oxoglutarate <=> L-Glutamate. L-Alanine + 2-Oxoglutarate <=> Pyruvate + L-Glutamate (R00258, EC 2.6.1.2). Catalysed by alanine-synthesizing transaminase: HYN46_06510.
* (S)-1-Pyrroline-5-carboxylate => L-Proline. L-Proline + NAD+ <=> (S)-1-Pyrroline-5-carboxylate + NADH + H+ (R01248, EC 1.5.1.2). Catalysed by pyrroline-5-carboxylate reductase: HYN46_12225.
* O-Phospho-L-serine => L-Cysteine. O-Phospho-L-serine + Hydrogen sulfide <=> L-Cysteine + Orthophosphate (R07274, EC 2.5.1.47). Catalysed by cysteine synthase: cysK.
* O-Acetyl-L-serine => S-Sulfo-L-cysteine. O-Acetyl-L-serine + Thiosulfate <=> S-Sulfo-L-cysteine + Acetate (R03132, EC 2.5.1.144). Catalysed by S-sulfo-L-cysteine synthase (O-acetyl-L-serine-dependent): HYN46_00805.
* L-Histidinol => L-Histidine. L-Histidinol + 2 NAD+ + H2O <=> L-Histidine + 2 NADH + 2 H+ (R01158, EC 1.1.1.23). Catalysed by histidinol dehydrogenase: hisD.
* L-Leucine <=> 4-Methyl-2-oxopentanoate. L-Leucine + 2-Oxoglutarate <=> 4-Methyl-2-oxopentanoate + L-Glutamate (R01090, EC 2.6.1.42). Catalysed by branched-chain amino acid aminotransferase: HYN46_09790.

The pathway described above: Biosynthesis of amino acids - Aquirhabdus parva
KEGG pathway mbah01230
Class: Pathway map

## Modules complete in this genome
* Valine/isoleucine biosynthesis, pyruvate => valine / 2-oxobutanoate => isoleucine (M00019)
* Serine biosynthesis, glycerate-3P => serine (M00020)
* Cysteine biosynthesis, serine => cysteine (M00021)
* Shikimate pathway, phosphoenolpyruvate + erythrose-4P => chorismate (M00022)
* Tryptophan biosynthesis, chorismate => tryptophan (M00023)
* Histidine biosynthesis, PRPP => histidine (M00026)
* Ornithine biosynthesis, glutamate => ornithine (M00028)
* Citrate cycle, first carbon oxidation, oxaloacetate => 2-oxoglutarate (M00010)
* PRPP biosynthesis, ribose-5P => PRPP (M00005)
* Pentose phosphate pathway, non-oxidative phase, fructose-6P => ribose-5P (M00007)
* Proline biosynthesis, glutamate => proline (M00015)
* Lysine biosynthesis, succinyl-DAP pathway, aspartate => lysine (M00016)
* Threonine biosynthesis, aspartate => homoserine => threonine (M00018)
* Isoleucine biosynthesis, threonine => 2-oxobutanoate => isoleucine (M00570)
* Leucine biosynthesis, 2-oxoisovalerate => 2-oxoisocaproate (M00432)
* Arginine biosynthesis, ornithine => arginine (M00844)
